output_orthofinder_from_UTI89 (PaulineGHG/aucomana): L-homoserine biosynthesis
Organism: an organism or community that the file does not name
3 reactions and 6 genes.

1. USG-1 protein
   NADP+ + L-aspartate 4-semialdehyde + phosphate <-> L-aspartyl-4-phosphate + NADPH + H+  (cytosol)
   Genes: (SF2395) or (SF3456)

2. aspartokinase I
   L-aspartate + ATP -> L-aspartyl-4-phosphate + ADP  (cytosol)
   Genes: (SF4181) or (SF0002) or (SF4018) or (SF2503)

3. aspartokinase I
   L-aspartate 4-semialdehyde + NAD(P)H + H+ -> L-homoserine + NAD(P)+  (cytosol)
   Genes: (SF0002) or (SF4018)

Genes: SF2395, SF3456, SF4181, SF0002, SF4018, SF2503